PWY1ZNC-1 in an organism or community that the file does not name
Subsystem of akk_GCF_000020225.1 (Zhangjyfree/fast-mic-manuscript), a genome-scale metabolic model of an organism or community that the file does not name. It holds 7 reactions and 3 genes.

reaction | equation | compartment | EC | gene rule | PMID
rxn00379_c0: ATP:sulfate adenylyltransferase | ATP + Sulfate <=> PPi + APS | cytosol | 2.7.7.4 | NC_010655_1_1300 and NC_010655_1_1301 | -
rxn00361_c0: ATP:adenylylsulfate 3'-phosphotransferase | ATP + APS => H+ + ADP + 3-phosphoadenylylsulfate | cytosol | 2.7.1.25 | NC_010655_1_1300 | -
rxn05239_c0: adenosine 3',5'-bisphosphate,sulfite:oxidized-thioredoxin oxidoreductase (3'-phosphoadenosine-5'-phosphosulfate -forming) | 3-phosphoadenylylsulfate + trdrd => H+ + Adenosine 3-5-bisphosphate + Sulfite + trdox | cytosol | 1.8.4.8 | - | -
rxn05902_c0: sulphite reductase | 6 H+ + Sulfite + 6 Reducedferredoxin => 3 H2O + H2S + 6 Oxidizedferredoxin | cytosol | 1.8.7.1 | NC_010655_1_1296 | -
rxn09069_c0: phosphoadenylyl-sulfate reductase (glutaredoxin) | 3-phosphoadenylylsulfate + glutaredoxin (reduced) => H+ + Adenosine 3-5-bisphosphate + Sulfite + glutaredoxin (oxidized) | cytosol | 1.8.4.8 | - | -
rxn03373_c0: ATP:selenate adenylyltransferase | ATP + Selenate => PPi + H+ + Adenylylselenate | cytosol | 2.7.7.4 | NC_010655_1_1300 and NC_010655_1_1301 | -
rxn03372_c0: ATP:adenylylsulfate 3'-phosphotransferase | ATP + Adenylylselenate => H+ + ADP + 3'-Phosphoadenylylselenate | cytosol | 2.7.1.25 | NC_010655_1_1300 | -